Microbial metabolism in diverse environments - Streptomyces roseirectus (part 1 of 3)
KEGG pathway sroi01120
Organism: Streptomyces roseirectus (Prokaryotes > Bacteria > Actinomycetota > Streptomyces)
Derived from the reference map by orthology, which does not show that the pathway is active here.
Class: Pathway map

Pentose phosphate pathway (Pentose phosphate cycle) (module M00004, complete in this genome)
1. beta-D-Glucose 6-phosphate <=> D-Glucono-1,5-lactone 6-phosphate. beta-D-Glucose 6-phosphate + NADP+ <=> D-Glucono-1,5-lactone 6-phosphate + NADPH + H+ (R02736, EC 1.1.1.363, 1.1.1.49). Catalysed by glucose-6-phosphate 1-dehydrogenase: IAG44_06710, IAG44_30605. Alternatively: beta-D-Glucose 6-phosphate + NAD+ <=> D-Glucono-1,5-lactone 6-phosphate + NADH + H+ (R10907, EC 1.1.1.363). Catalysed by glucose-6-phosphate 1-dehydrogenase: IAG44_06710, IAG44_30605.
2. D-Glucono-1,5-lactone 6-phosphate <=> 6-Phospho-D-gluconate. D-Glucono-1,5-lactone 6-phosphate + H2O <=> 6-Phospho-D-gluconate (R02035, EC 3.1.1.31). Catalysed by 6-phosphogluconolactonase: pgl (IAG44_30595); 6-phosphogluconolactonase: IAG44_36650.
3. 6-Phospho-D-gluconate <=> D-Ribulose 5-phosphate. 6-Phospho-D-gluconate + NADP+ <=> D-Ribulose 5-phosphate + CO2 + NADPH + H+ (R01528, EC 1.1.1.44). Catalysed by 6-phosphogluconate dehydrogenase: gndA (IAG44_03140), gnd (IAG44_06725), gnd (IAG44_20695), gndA (IAG44_22560). Alternatively: 6-Phospho-D-gluconate + NAD+ <=> D-Ribulose 5-phosphate + CO2 + NADH + H+ (R10221, EC 1.1.1.343). Catalysed by 6-phosphogluconate dehydrogenase: gndA, gnd.
4. D-Ribulose 5-phosphate <=> D-Xylulose 5-phosphate (R01529, EC 5.1.3.1). Catalysed by ribulose-phosphate 3-epimerase: rpe (IAG44_33260).
5. From the product of step 3: D-Ribulose 5-phosphate <=> D-Ribose 5-phosphate. D-Ribose 5-phosphate <=> D-Ribulose 5-phosphate (R01056, EC 5.3.1.6). Catalysed by ribose 5-phosphate isomerase B: IAG44_27030, IAG44_36470.
6. D-Ribose 5-phosphate + D-Xylulose 5-phosphate <=> Sedoheptulose 7-phosphate + D-Glyceraldehyde 3-phosphate. Sedoheptulose 7-phosphate + D-Glyceraldehyde 3-phosphate <=> D-Ribose 5-phosphate + D-Xylulose 5-phosphate (R01641, EC 2.2.1.1). Catalysed by transketolase: IAG44_06060, IAG44_06065, IAG44_06700, IAG44_30615, IAG44_36380, IAG44_42045, IAG44_42050.
7. Sedoheptulose 7-phosphate + D-Glyceraldehyde 3-phosphate <=> D-Erythrose 4-phosphate + D-Fructose 6-phosphate (R08575, EC 2.2.1.2). Catalysed by transaldolase: tal (IAG44_06705), tal (IAG44_30610).
8. D-Erythrose 4-phosphate + D-Xylulose 5-phosphate <=> D-Fructose 6-phosphate + D-Glyceraldehyde 3-phosphate. D-Fructose 6-phosphate + D-Glyceraldehyde 3-phosphate <=> D-Erythrose 4-phosphate + D-Xylulose 5-phosphate (R01067, EC 2.2.1.1). Catalysed by transketolase: IAG44_06060, IAG44_06065, IAG44_06700, IAG44_30615, IAG44_36380, IAG44_42045, IAG44_42050.
9. D-Fructose 6-phosphate <=> alpha-D-Glucose 6-phosphate. alpha-D-Glucose 6-phosphate <=> D-Fructose 6-phosphate (R13199, EC 5.3.1.9). Catalysed by glucose-6-phosphate isomerase: pgi (IAG44_06720).
10. alpha-D-Glucose 6-phosphate <=> beta-D-Glucose 6-phosphate (R02739, EC 5.3.1.9). Catalysed by glucose-6-phosphate isomerase: pgi.

Ectoine biosynthesis, aspartate => ectoine (module M00033, complete in this genome)
1. L-Aspartate <=> 4-Phospho-L-aspartate. ATP + L-Aspartate <=> ADP + 4-Phospho-L-aspartate (R00480, EC 2.7.2.4). Catalysed by aspartate kinase: IAG44_18265, IAG44_38345.
2. 4-Phospho-L-aspartate <=> L-Aspartate 4-semialdehyde. L-Aspartate 4-semialdehyde + Orthophosphate + NADP+ <=> 4-Phospho-L-aspartate + NADPH + H+ (R02291, EC 1.2.1.11). Catalysed by aspartate-semialdehyde dehydrogenase: IAG44_18260, IAG44_26910.
3. L-Aspartate 4-semialdehyde <=> L-2,4-Diaminobutanoate. L-Glutamate + L-Aspartate 4-semialdehyde <=> 2-Oxoglutarate + L-2,4-Diaminobutanoate (R06977, EC 2.6.1.76). Catalysed by diaminobutyrate-2-oxoglutarate transaminase: ectB (IAG44_03295), IAG44_10200.
4. L-2,4-Diaminobutanoate <=> N(gamma)-Acetyldiaminobutyrate. L-2,4-Diaminobutanoate + Acetyl-CoA <=> N(gamma)-Acetyldiaminobutyrate + CoA (R06978, EC 2.3.1.178). Catalysed by L-2,4-diaminobutyric acid acetyltransferase: ectA (IAG44_03290).
5. N(gamma)-Acetyldiaminobutyrate <=> Ectoine. N(gamma)-Acetyldiaminobutyrate <=> H2O + Ectoine (R06979, EC 4.2.1.108). Catalysed by L-ectoine synthase: IAG44_03300.

Assimilatory sulfate reduction, sulfate => H2S (module M00176, complete in this genome)
1. Sulfate <=> Adenylyl sulfate. ATP + Sulfate <=> Diphosphate + Adenylyl sulfate (R00529, EC 2.7.7.4). Catalysed by sulfate adenylyltransferase subunit 1: IAG44_08575; sulfate adenylyltransferase subunit 2: cysD (IAG44_08570).
2. Adenylyl sulfate <=> 3'-Phosphoadenylyl sulfate. ATP + Adenylyl sulfate <=> ADP + 3'-Phosphoadenylyl sulfate (R00509, EC 2.7.1.25). Catalysed by adenylylsulfate kinase: cysC (IAG44_08565).
3. 3'-Phosphoadenylyl sulfate <=> Sulfite. Thioredoxin + 3'-Phosphoadenylyl sulfate <=> Thioredoxin disulfide + Sulfite + Adenosine 3',5'-bisphosphate (R02021, EC 1.8.4.8). Catalysed by phosphoadenosine phosphosulfate reductase: IAG44_08560.
4. Sulfite <=> Hydrogen sulfide. Hydrogen sulfide + 3 NADP+ + 3 H2O <=> Sulfite + 3 NADPH + 3 H+ (R00858, EC 1.8.1.2). Catalysed by sulfite reductase (NADPH) flavoprotein alpha-component: IAG44_07510. Alternatively: Hydrogen sulfide + 6 Oxidized ferredoxin + 3 H2O <=> Sulfite + 6 Reduced ferredoxin + 6 H+ (R00859, EC 1.8.7.1). Catalysed by sulfite reductase (ferredoxin): IAG44_08550.

Dissimilatory nitrate reduction, nitrate => ammonia (module M00530, complete in this genome)
1. Nitrate <=> Nitrite. Nitrite + Acceptor + H2O <=> Nitrate + Reduced acceptor (R00798, EC 1.7.99.-). Catalysed by nitrate reductase / nitrite oxidoreductase, alpha subunit: IAG44_01700; nitrate reductase / nitrite oxidoreductase, beta subunit: narH (IAG44_01705); nitrate reductase gamma subunit: narI (IAG44_01715). Alternatively: Nitrate + Hydroquinone <=> Nitrite + Quinone + H2O (R09497, EC 1.7.5.1). Catalysed by nitrate reductase / nitrite oxidoreductase, alpha subunit: IAG44_01700; nitrate reductase / nitrite oxidoreductase, beta subunit: narH; nitrate reductase gamma subunit: narI.
2. Nitrite <=> Ammonia. Ammonia + 3 NAD+ + 2 H2O <=> Nitrite + 3 NADH + 3 H+ (R00787, EC 1.7.1.15). Catalysed by nitrite reductase (NADH) large subunit: nirB (IAG44_27700); nitrite reductase (NADH) small subunit: nirD (IAG44_27695).

Phosphate acetyltransferase-acetate kinase pathway, acetyl-CoA => acetate (module M00579, complete in this genome)
1. Acetyl-CoA <=> Acetyl phosphate. Acetyl-CoA + Orthophosphate <=> CoA + Acetyl phosphate (R00230, EC 2.3.1.8). Catalysed by phosphate acetyltransferase: pta (IAG44_12030).
2. Acetyl phosphate <=> Acetate. ATP + Acetate <=> ADP + Acetyl phosphate (R00315, EC 2.7.2.1). Catalysed by acetate kinase: IAG44_12035.

CAM (Crassulacean acid metabolism), dark (module M00168, complete in this genome)
1. Phosphoenolpyruvate + CO2 <=> Oxaloacetate. Orthophosphate + Oxaloacetate <=> H2O + Phosphoenolpyruvate + CO2 (R00345, EC 4.1.1.31). Catalysed by phosphoenolpyruvate carboxylase: ppc (IAG44_24290).
2. Oxaloacetate <=> (S)-Malate. (S)-Malate + NAD+ <=> Oxaloacetate + NADH + H+ (R00342, EC 1.1.1.37). Catalysed by malate dehydrogenase: IAG44_15285.

Reductive citrate cycle (Arnon-Buchanan cycle) (module M00173, partly present)
1. Acetyl-CoA <=> Pyruvate. 2 Reduced ferredoxin + Acetyl-CoA + CO2 + 2 H+ <=> 2 Oxidized ferredoxin + Pyruvate + CoA (R01196, EC 1.2.7.1, 1.2.7.11). Catalysed by pyruvate ferredoxin oxidoreductase alpha subunit: porA (IAG44_01520); pyruvate ferredoxin oxidoreductase beta subunit: IAG44_01525; pyruvate ferredoxin oxidoreductase gamma subunit: IAG44_01515; 2-oxoglutarate/2-oxoacid ferredoxin oxidoreductase subunit alpha: IAG44_16415; 2-oxoglutarate/2-oxoacid ferredoxin oxidoreductase subunit beta: IAG44_16420.
2. Pyruvate <=> Phosphoenolpyruvate. ATP + Pyruvate + Orthophosphate <=> AMP + Phosphoenolpyruvate + Diphosphate (R00206, EC 2.7.9.1). Catalysed by pyruvate, orthophosphate dikinase: IAG44_01690, IAG44_27665, IAG44_36830.
3. Phosphoenolpyruvate <=> Oxaloacetate. Reaction R00345 (ppc), as in step 1 of module M00168.
  Alternative to steps 2-3: Pyruvate <=> Oxaloacetate. ATP + Pyruvate + HCO3- <=> ADP + Orthophosphate + Oxaloacetate (R00344, EC 6.4.1.1). Catalysed by pyruvate carboxylase: IAG44_02200.
4. Oxaloacetate <=> (S)-Malate. Reaction R00342 (IAG44_15285), as in step 2 of module M00168.
5. (S)-Malate <=> Fumarate. (S)-Malate <=> Fumarate + H2O (R01082, EC 4.2.1.2). Catalysed by fumarate hydratase, class I: IAG44_14035; fumarate hydratase, class II: IAG44_14060.
6. Fumarate <=> Succinate. Quinone + Succinate <=> Hydroquinone + Fumarate (R02164, EC 1.3.5.1). Catalysed by succinate dehydrogenase flavoprotein subunit: IAG44_13860, IAG44_15040, IAG44_35240; succinate dehydrogenase iron-sulfur subunit: IAG44_13865, IAG44_15045, IAG44_35245; succinate dehydrogenase cytochrome b subunit: sdhC (IAG44_15030), IAG44_35235; succinate dehydrogenase membrane anchor subunit: IAG44_15035.
7. Succinate <=> Succinyl-CoA. ATP + Succinate + CoA <=> ADP + Orthophosphate + Succinyl-CoA (R00405, EC 6.2.1.5). Catalysed by succinyl-CoA synthetase alpha subunit: sucD (IAG44_15370); succinyl-CoA synthetase beta subunit: sucC (IAG44_15375).
8. Succinyl-CoA <=> 2-Oxoglutarate. 2 Reduced ferredoxin + Succinyl-CoA + CO2 + 2 H+ <=> 2 Oxidized ferredoxin + 2-Oxoglutarate + CoA (R01197, EC 1.2.7.11, 1.2.7.3). Catalysed by 2-oxoglutarate/2-oxoacid ferredoxin oxidoreductase subunit alpha: IAG44_16415; 2-oxoglutarate/2-oxoacid ferredoxin oxidoreductase subunit beta: IAG44_16420.
9. 2-Oxoglutarate <=> Isocitrate. Isocitrate + NADP+ <=> 2-Oxoglutarate + CO2 + NADPH + H+ (R00267, EC 1.1.1.42). Catalysed by isocitrate dehydrogenase: IAG44_34955.
10. Isocitrate <=> cis-Aconitate. Isocitrate <=> cis-Aconitate + H2O (R01900, EC 4.2.1.3). Catalysed by aconitate hydratase: acnA (IAG44_09200).
11. cis-Aconitate <=> Citrate. Citrate <=> cis-Aconitate + H2O (R01325, EC 4.2.1.3). Catalysed by aconitate hydratase: acnA.
12. Citrate <=> (3S)-Citryl-CoA. Reaction R01322. No gene is listed for this step.
13. (3S)-Citryl-CoA <=> Oxaloacetate + Acetyl-CoA. Reaction R00354. No gene is listed for this step.

Reductive pentose phosphate cycle (Calvin cycle) (module M00165, partly present)
1. CO2 + D-Ribulose 1,5-bisphosphate <=> 3-Phospho-D-glycerate. Reaction R00024. No gene is listed for this step.
2. 3-Phospho-D-glycerate <=> 3-Phospho-D-glyceroyl phosphate. ATP + 3-Phospho-D-glycerate <=> ADP + 3-Phospho-D-glyceroyl phosphate (R01512, EC 2.7.2.3). Catalysed by phosphoglycerate kinase: IAG44_30570, pgk (IAG44_40210).
3. 3-Phospho-D-glyceroyl phosphate <=> D-Glyceraldehyde 3-phosphate. D-Glyceraldehyde 3-phosphate + Orthophosphate + NAD+ <=> 3-Phospho-D-glyceroyl phosphate + NADH + H+ (R01061, EC 1.2.1.12). Catalysed by glyceraldehyde 3-phosphate dehydrogenase (phosphorylating): gap (IAG44_01605), IAG44_04590, gap (IAG44_22505), gap (IAG44_30565).
4. D-Glyceraldehyde 3-phosphate <=> Glycerone phosphate (R01015, EC 5.3.1.1). Catalysed by triosephosphate isomerase (TIM): IAG44_30575.
5. D-Glyceraldehyde 3-phosphate + Glycerone phosphate <=> D-Fructose 1,6-bisphosphate. D-Fructose 1,6-bisphosphate <=> Glycerone phosphate + D-Glyceraldehyde 3-phosphate (R01068, EC 4.1.2.13). Catalysed by fructose-bisphosphate aldolase, class II: IAG44_05165, fbaA (IAG44_18525).
6. D-Fructose 1,6-bisphosphate <=> D-Fructose 6-phosphate. D-Fructose 1,6-bisphosphate + H2O <=> D-Fructose 6-phosphate + Orthophosphate (R00762, EC 3.1.3.11). Catalysed by fructose-1,6-bisphosphatase II: glpX (IAG44_14050).
7. D-Fructose 6-phosphate + D-Glyceraldehyde 3-phosphate <=> D-Erythrose 4-phosphate + D-Xylulose 5-phosphate. Reaction R01067 (IAG44_06060, IAG44_06065, IAG44_06700, IAG44_30615, IAG44_36380, IAG44_42045, IAG44_42050), as in step 8 of module M00004.
8. D-Erythrose 4-phosphate + Glycerone phosphate <=> Sedoheptulose 1,7-bisphosphate. Sedoheptulose 1,7-bisphosphate <=> Glycerone phosphate + D-Erythrose 4-phosphate (R01829, EC 4.1.2.13). Catalysed by fructose-bisphosphate aldolase, class II: IAG44_05165, fbaA.
9. From the product of step 7: D-Erythrose 4-phosphate + D-Fructose 6-phosphate <=> Sedoheptulose 7-phosphate + D-Glyceraldehyde 3-phosphate. Reaction R08575 (tal), as in step 7 of module M00004.
10. From the product of step 8: Sedoheptulose 1,7-bisphosphate <=> Sedoheptulose 7-phosphate. Reaction R01845. No gene is listed for this step.
11. Sedoheptulose 7-phosphate + D-Glyceraldehyde 3-phosphate <=> D-Ribose 5-phosphate + D-Xylulose 5-phosphate. Reaction R01641 (IAG44_06060, IAG44_06065, IAG44_06700, IAG44_30615, IAG44_36380, IAG44_42045, IAG44_42050), as in step 6 of module M00004.
12. D-Ribose 5-phosphate <=> D-Ribulose 5-phosphate. Reaction R01056 (IAG44_27030, IAG44_36470), as in step 5 of module M00004.
13. From the product of step 11: D-Xylulose 5-phosphate <=> D-Ribulose 5-phosphate. Reaction R01529 (rpe), as in step 4 of module M00004.
14. D-Ribulose 5-phosphate <=> D-Ribulose 1,5-bisphosphate. Reaction R01523. No gene is listed for this step.

Catechol meta-cleavage, catechol => acetyl-CoA / 4-methylcatechol => propanoyl-CoA (module M00569, partly present)
1. Catechol <=> 2-Hydroxymuconate semialdehyde. Reaction R00816. No gene is listed for this step.
2. 2-Hydroxymuconate semialdehyde <=> 2-Hydroxymuconate. 2-Hydroxymuconate semialdehyde + NAD+ + H2O <=> 2-Hydroxymuconate + NADH + H+ (R02762, EC 1.2.1.85). Catalysed by aminomuconate-semialdehyde/2-hydroxymuconate-6-semialdehyde dehydrogenase: IAG44_01300, IAG44_38980.
3. 2-Hydroxymuconate <=> gamma-Oxalocrotonate (R03966, EC 5.3.2.6). Catalysed by 4-oxalocrotonate tautomerase: IAG44_17890.
4. gamma-Oxalocrotonate <=> 2-Hydroxy-2,4-pentadienoate. gamma-Oxalocrotonate <=> 2-Hydroxy-2,4-pentadienoate + CO2 (R02602, EC 4.1.1.77). Catalysed by 2-oxo-3-hexenedioate decarboxylase: IAG44_01280.
5. 2-Hydroxy-2,4-pentadienoate <=> 4-Hydroxy-2-oxopentanoate. 2-Hydroxy-2,4-pentadienoate + H2O <=> 4-Hydroxy-2-oxopentanoate (R02601, EC 4.2.1.80). Catalysed by 2-keto-4-pentenoate hydratase: IAG44_01295, IAG44_02030.
6. 4-Hydroxy-2-oxopentanoate <=> Pyruvate + Acetaldehyde. Acetaldehyde + Pyruvate <=> 4-Hydroxy-2-oxopentanoate (R00750, EC 4.1.3.39). Catalysed by 4-hydroxy 2-oxovalerate aldolase: dmpG (IAG44_01285), IAG44_01910, dmpG (IAG44_02040), IAG44_17905.
7. Acetaldehyde <=> Acetyl-CoA. Acetaldehyde + CoA + NAD+ <=> Acetyl-CoA + NADH + H+ (R00228, EC 1.2.1.10). Catalysed by acetaldehyde dehydrogenase / alcohol dehydrogenase: adhE (IAG44_04870); acetaldehyde dehydrogenase: IAG44_01290, IAG44_02035.
8. New starting compound: 4-Methylcatechol <=> 2-Hydroxy-5-methyl-cis,cis-muconic semialdehyde. Reaction R05295. No gene is listed for this step.
9. 2-Hydroxy-5-methyl-cis,cis-muconic semialdehyde <=> 2-Hydroxy-5-methyl-cis,cis-muconate. 2-Hydroxy-5-methyl-cis,cis-muconic semialdehyde + NAD+ + H2O <=> 2-Hydroxy-5-methyl-cis,cis-muconate + NADH + H+ (R05353, EC 1.2.1.85). Catalysed by aminomuconate-semialdehyde/2-hydroxymuconate-6-semialdehyde dehydrogenase: IAG44_01300, IAG44_38980.
10. 2-Hydroxy-5-methyl-cis,cis-muconate <=> 2-Oxo-5-methyl-cis-muconate (R05389, EC 5.3.2.6). Catalysed by 4-oxalocrotonate tautomerase: IAG44_17890.
11. 2-Oxo-5-methyl-cis-muconate <=> 2-Hydroxy-cis-hex-2,4-dienoate. 2-Oxo-5-methyl-cis-muconate <=> 2-Hydroxy-cis-hex-2,4-dienoate + CO2 (R05374, EC 4.1.1.77). Catalysed by 2-oxo-3-hexenedioate decarboxylase: IAG44_01280.
12. 2-Hydroxy-cis-hex-2,4-dienoate <=> 4-Hydroxy-2-oxohexanoic acid. Reaction R05864. No gene is listed for this step.
13. 4-Hydroxy-2-oxohexanoic acid <=> Pyruvate + Propanal. Reaction R05298. No gene is listed for this step.
14. Propanal <=> Propanoyl-CoA. Reaction R09097. No gene is listed for this step.

Lysine degradation, bacteria, L-lysine => glutarate => succinate/acetyl-CoA (module M00957, partly present)
1. L-Lysine <=> 5-Aminopentanamide. L-Lysine + Oxygen <=> 5-Aminopentanamide + CO2 + H2O (R00449, EC 1.13.12.2). Catalysed by lysine 2-monooxygenase: IAG44_33300.
2. 5-Aminopentanamide <=> 5-Aminopentanoate. 5-Aminopentanamide + H2O <=> 5-Aminopentanoate + Ammonia (R02273, EC 3.5.1.30). Catalysed by 5-aminopentanamidase: IAG44_33295.
3. 5-Aminopentanoate <=> 5-Oxopentanoate. 5-Aminopentanoate + 2-Oxoglutarate <=> 5-Oxopentanoate + L-Glutamate (R02274, EC 2.6.1.48). Catalysed by 4-aminobutyrate aminotransferase / (S)-3-amino-2-methylpropionate transaminase / 5-aminovalerate transaminase: IAG44_01790, gabT (IAG44_10765).
4. 5-Oxopentanoate <=> Glutarate. 5-Oxopentanoate + NAD+ + H2O <=> Glutarate + NADH + H+ (R02401, EC 1.2.1.20). Catalysed by succinate-semialdehyde dehydrogenase / glutarate-semialdehyde dehydrogenase: IAG44_15510, IAG44_34410.
5. Glutarate + 2-Oxoglutarate <=> (S)-2-Hydroxyglutarate + Succinate. Reaction R12216. No gene is listed for this step.
6. (S)-2-Hydroxyglutarate <=> 2-Oxoglutarate. (S)-2-Hydroxyglutarate + Quinone <=> 2-Oxoglutarate + Hydroquinone (R12217, EC 1.1.5.13). Catalysed by (S)-2-hydroxyglutarate dehydrogenase: lhgO (IAG44_21900).
7. From the product of step 4: Glutarate <=> Glutaryl-CoA. Reaction R13035. No gene is listed for this step.
8. Glutaryl-CoA <=> Crotonoyl-CoA. Glutaryl-CoA + Electron-transferring flavoprotein <=> Crotonoyl-CoA + Reduced electron-transferring flavoprotein + CO2 (R02488, EC 1.3.8.6). Catalysed by glutaryl-CoA dehydrogenase: IAG44_31680.
9. Crotonoyl-CoA <=> (S)-3-Hydroxybutanoyl-CoA. (S)-3-Hydroxybutanoyl-CoA <=> Crotonoyl-CoA + H2O (R03026, EC 4.2.1.17). Catalysed by enoyl-CoA hydratase: IAG44_11860; 3-hydroxyacyl-CoA dehydrogenase / enoyl-CoA hydratase / 3-hydroxybutyryl-CoA epimerase: IAG44_06315.
10. (S)-3-Hydroxybutanoyl-CoA <=> Acetoacetyl-CoA. (S)-3-Hydroxybutanoyl-CoA + NAD+ <=> Acetoacetyl-CoA + NADH + H+ (R01975, EC 1.1.1.35). Catalysed by 3-hydroxyacyl-CoA dehydrogenase / enoyl-CoA hydratase / 3-hydroxybutyryl-CoA epimerase: IAG44_06315; 3-hydroxyacyl-CoA dehydrogenase: IAG44_39480.
11. Acetoacetyl-CoA <=> Acetyl-CoA. 2 Acetyl-CoA <=> CoA + Acetoacetyl-CoA (R00238, EC 2.3.1.16, 2.3.1.9). Catalysed by acetyl-CoA C-acetyltransferase: IAG44_02835, IAG44_06320, IAG44_12185, IAG44_16715, IAG44_24610, IAG44_28490, IAG44_30100; acetyl-CoA acyltransferase: IAG44_09090, IAG44_33970.

Phenylacetate degradation, phenylaxetate => acetyl-CoA/succinyl-CoA (module M00878, partly present)
1. Phenylacetic acid <=> Phenylacetyl-CoA. ATP + Phenylacetic acid + CoA <=> AMP + Diphosphate + Phenylacetyl-CoA (R02539, EC 6.2.1.30). Catalysed by phenylacetate-CoA ligase: paaF (IAG44_02870).
2. Phenylacetyl-CoA <=> 2-(1,2-Epoxy-1,2-dihydrophenyl)acetyl-CoA. Phenylacetyl-CoA + Oxygen + NADPH + H+ <=> 2-(1,2-Epoxy-1,2-dihydrophenyl)acetyl-CoA + H2O + NADP+ (R09838, EC 1.14.13.149). Catalysed by ring-1,2-phenylacetyl-CoA epoxidase subunit PaaB: paaB (IAG44_19875); ring-1,2-phenylacetyl-CoA epoxidase subunit PaaC: paaC (IAG44_19880); ring-1,2-phenylacetyl-CoA epoxidase subunit PaaD: paaJ (IAG44_19885); ring-1,2-phenylacetyl-CoA epoxidase subunit PaaE: IAG44_19890.
3. 2-(1,2-Epoxy-1,2-dihydrophenyl)acetyl-CoA <=> 2-Oxepin-2(3H)-ylideneacetyl-CoA (R09837, EC 5.3.3.18). Catalysed by 2-(1,2-epoxy-1,2-dihydrophenyl)acetyl-CoA isomerase: IAG44_13630, IAG44_23320.
4. 2-Oxepin-2(3H)-ylideneacetyl-CoA <=> 3-Oxo-5,6-dehydrosuberyl-CoA semialdehyde. Reaction R09836. No gene is listed for this step.
5. 3-Oxo-5,6-dehydrosuberyl-CoA semialdehyde <=> 3-Oxo-5,6-dehydrosuberyl-CoA. Reaction R09820. No gene is listed for this step.
6. 3-Oxo-5,6-dehydrosuberyl-CoA <=> 5-Carboxy-2-pentenoyl-CoA. 3-Oxo-5,6-dehydrosuberyl-CoA + CoA <=> 5-Carboxy-2-pentenoyl-CoA + Acetyl-CoA (R09839, EC 2.3.1.223). Catalysed by 2-(1,2-epoxy-1,2-dihydrophenyl)acetyl-CoA isomerase: IAG44_13630, IAG44_23320.
7. 5-Carboxy-2-pentenoyl-CoA <=> (3S)-3-Hydroxyadipyl-CoA. 5-Carboxy-2-pentenoyl-CoA + H2O <=> (3S)-3-Hydroxyadipyl-CoA (R06942, EC 4.2.1.17). Catalysed by enoyl-CoA hydratase: IAG44_11860; 3-hydroxyacyl-CoA dehydrogenase / enoyl-CoA hydratase / 3-hydroxybutyryl-CoA epimerase: IAG44_06315.
8. (3S)-3-Hydroxyadipyl-CoA <=> 3-Oxoadipyl-CoA. (3S)-3-Hydroxyadipyl-CoA + NAD+ <=> 3-Oxoadipyl-CoA + NADH + H+ (R06941, EC 1.1.1.157, 1.1.1.35). Catalysed by 3-hydroxybutyryl-CoA dehydrogenase: IAG44_07395, IAG44_19845, IAG44_32565, IAG44_35485; 3-hydroxyacyl-CoA dehydrogenase / enoyl-CoA hydratase / 3-hydroxybutyryl-CoA epimerase: IAG44_06315.
9. 3-Oxoadipyl-CoA <=> Succinyl-CoA. Succinyl-CoA + Acetyl-CoA <=> CoA + 3-Oxoadipyl-CoA (R00829, EC 2.3.1.16). Catalysed by acetyl-CoA acyltransferase: IAG44_09090, IAG44_33970.

F420 biosynthesis, archaea (module M00378, partly present)
1. 5-Amino-6-(1-D-ribitylamino)uracil <=> 5-Amino-5-(4-hydroxybenzyl)-6-(D-ribitylimino)-5,6-dihydrouracil. 5-Amino-6-(1-D-ribitylamino)uracil + L-Tyrosine + S-Adenosyl-L-methionine <=> 5-Amino-5-(4-hydroxybenzyl)-6-(D-ribitylimino)-5,6-dihydrouracil + Iminoglycine + L-Methionine + 5'-Deoxyadenosine (R12161, EC 2.5.1.147). Catalysed by FO synthase: IAG44_23535.
2. 5-Amino-5-(4-hydroxybenzyl)-6-(D-ribitylimino)-5,6-dihydrouracil <=> 7,8-Didemethyl-8-hydroxy-5-deazariboflavin. 5-Amino-5-(4-hydroxybenzyl)-6-(D-ribitylimino)-5,6-dihydrouracil + S-Adenosyl-L-methionine <=> 7,8-Didemethyl-8-hydroxy-5-deazariboflavin + Ammonia + L-Methionine + 5'-Deoxyadenosine (R12162, EC 4.3.1.32). Catalysed by FO synthase: IAG44_23535.
3. New starting compound: (2S)-2-Phospholactate <=> (2S)-Lactyl-2-diphospho-5'-guanosine. (2S)-2-Phospholactate + GTP <=> (2S)-Lactyl-2-diphospho-5'-guanosine + Diphosphate (R09397, EC 2.7.7.68). Catalysed by 2-phospho-L-lactate/phosphoenolpyruvate guanylyltransferase: cofC (IAG44_11230).
4. (2S)-Lactyl-2-diphospho-5'-guanosine + 7,8-Didemethyl-8-hydroxy-5-deazariboflavin <=> Coenzyme F420-0. 7,8-Didemethyl-8-hydroxy-5-deazariboflavin + (2S)-Lactyl-2-diphospho-5'-guanosine <=> Coenzyme F420-0 + GMP (R09398, EC 2.7.8.28). Catalysed by LPPG:FO 2-phospho-L-lactate transferase: IAG44_24885.
5. Coenzyme F420-0 <=> Coenzyme F420-1. Coenzyme F420-0 + GTP + L-Glutamate <=> Coenzyme F420-1 + GDP + Orthophosphate (R09399, EC 6.3.2.31). Catalysed by dehydro coenzyme F420 reductase / coenzyme F420-0:L-glutamate ligase / coenzyme F420-1:gamma-L-glutamate ligase: IAG44_24880.
6. Coenzyme F420-1 <=> Coenzyme F420. Coenzyme F420-1 + GTP + L-Glutamate <=> Coenzyme F420 + GDP + Orthophosphate (R09400, EC 6.3.2.34). Catalysed by dehydro coenzyme F420 reductase / coenzyme F420-0:L-glutamate ligase / coenzyme F420-1:gamma-L-glutamate ligase: IAG44_24880.

Trans-cinnamate degradation, trans-cinnamate => acetyl-CoA (module M00545, partly present)
1. trans-Cinnamate <=> cis-3-(3-Carboxyethenyl)-3,5-cyclohexadiene-1,2-diol. trans-Cinnamate + Oxygen + NADH + H+ <=> cis-3-(3-Carboxyethenyl)-3,5-cyclohexadiene-1,2-diol + NAD+ (R06783, EC 1.14.12.19). Catalysed by 3-phenylpropionate/trans-cinnamate dioxygenase ferredoxin reductase component: IAG44_27835, IAG44_29665, IAG44_38970; 3-phenylpropionate/trans-cinnamate dioxygenase ferredoxin component: IAG44_30675, IAG44_36440, IAG44_37850.
2. cis-3-(3-Carboxyethenyl)-3,5-cyclohexadiene-1,2-diol <=> trans-2,3-Dihydroxycinnamate. Reaction R06785. No gene is listed for this step.
3. From the substrate of step 1: trans-Cinnamate => trans-3-Hydroxycinnamate. Reaction R06781. No gene is listed for this step.
4. trans-3-Hydroxycinnamate <=> trans-2,3-Dihydroxycinnamate. trans-3-Hydroxycinnamate + Oxygen + NADH + H+ <=> trans-2,3-Dihydroxycinnamate + H2O + NAD+ (R06787, EC 1.14.13.127). Catalysed by 3-(3-hydroxy-phenyl)propionate hydroxylase: IAG44_10345, IAG44_36120.
5. trans-2,3-Dihydroxycinnamate <=> 2-Hydroxy-6-ketononatrienedioate. Reaction R06788. No gene is listed for this step.
6. 2-Hydroxy-6-ketononatrienedioate <=> 2-Hydroxy-2,4-pentadienoate. 2-Hydroxy-6-ketononatrienedioate + H2O <=> 2-Hydroxy-2,4-pentadienoate + Fumarate (R06789, EC 3.7.1.14). Catalysed by 2-hydroxy-6-oxonona-2,4-dienedioate hydrolase: IAG44_02095.
7. 2-Hydroxy-2,4-pentadienoate <=> 4-Hydroxy-2-oxopentanoate. Reaction R02601 (IAG44_01295, IAG44_02030), as in step 5 of module M00569.
8. 4-Hydroxy-2-oxopentanoate <=> Acetaldehyde. Reaction R00750 (dmpG, IAG44_01910, IAG44_17905), as in step 6 of module M00569.
9. Acetaldehyde <=> Acetyl-CoA. Reaction R00228 (adhE, IAG44_01290, IAG44_02035), as in step 7 of module M00569.

Xylene degradation, xylene => methylbenzoate (module M00537, partly present)
1. p-Xylene <=> 4-Methylbenzyl alcohol. Reaction R05288. No gene is listed for this step.
2. 4-Methylbenzyl alcohol <=> p-Tolualdehyde. 4-Methylbenzyl alcohol + NAD+ <=> p-Tolualdehyde + NADH + H+ (R05282, EC 1.1.1.90). Catalysed by aryl-alcohol dehydrogenase: IAG44_34845, IAG44_36775.
3. p-Tolualdehyde <=> Toluate. p-Tolualdehyde + NADP+ + H2O <=> Toluate + NADPH + H+ (R05289, EC 1.2.1.28). Catalysed by benzaldehyde dehydrogenase (NAD): IAG44_35985, IAG44_41030.
4. New starting compound: o-Xylene <=> 2-Methylbenzyl alcohol. Reaction R05442. No gene is listed for this step.
5. 2-Methylbenzyl alcohol <=> 2-Methylbenzaldehyde. 2-Methylbenzyl alcohol + NAD+ <=> 2-Methylbenzaldehyde + NADH + H+ (R05348, EC 1.1.1.90). Catalysed by aryl-alcohol dehydrogenase: IAG44_34845, IAG44_36775.
6. 2-Methylbenzaldehyde <=> o-Toluate. 2-Methylbenzaldehyde + NADP+ + H2O <=> o-Toluate + NADPH + H+ (R05663, EC 1.2.1.28). Catalysed by benzaldehyde dehydrogenase (NAD): IAG44_35985, IAG44_41030.
7. New starting compound: m-Xylene <=> 3-Methylbenzyl alcohol. Reaction R05443. No gene is listed for this step.
8. 3-Methylbenzyl alcohol <=> 3-Methylbenzaldehyde. 3-Methylbenzyl alcohol + NAD+ <=> 3-Methylbenzaldehyde + NADH + H+ (R05347, EC 1.1.1.90). Catalysed by aryl-alcohol dehydrogenase: IAG44_34845, IAG44_36775.
9. 3-Methylbenzaldehyde <=> m-Methylbenzoate. 3-Methylbenzaldehyde + NADP+ + H2O <=> m-Methylbenzoate + NADPH + H+ (R05664, EC 1.2.1.28). Catalysed by benzaldehyde dehydrogenase (NAD): IAG44_35985, IAG44_41030.

Lysine degradation, bacteria, L-lysine => succinate (module M00956, partly present)
1. L-Lysine <=> Cadaverine. L-Lysine <=> Cadaverine + CO2 (R00462, EC 4.1.1.18). Catalysed by lysine decarboxylase: desA (IAG44_26045).
2. Cadaverine <=> 5-Aminopentanal. Cadaverine + 2-Oxoglutarate <=> 5-Aminopentanal + L-Glutamate (R12214, EC 2.6.1.82). Catalysed by putrescine aminotransferase: IAG44_05465.
3. 5-Aminopentanal <=> 5-Aminopentanoate. Reaction R12215. No gene is listed for this step.
4. 5-Aminopentanoate <=> 5-Oxopentanoate. Reaction R02274 (IAG44_01790, gabT), as in step 3 of module M00957.
5. 5-Oxopentanoate <=> Glutarate. Reaction R02401 (IAG44_15510, IAG44_34410), as in step 4 of module M00957.
6. Glutarate + 2-Oxoglutarate <=> (S)-2-Hydroxyglutarate + Succinate. Reaction R12216. No gene is listed for this step.
7. (S)-2-Hydroxyglutarate <=> 2-Oxoglutarate. Reaction R12217 (lhgO), as in step 6 of module M00957.

Semi-phosphorylative Entner-Doudoroff pathway, gluconate => glycerate-3P (module M00308, partly present)
1. D-Gluconic acid <=> 2-Dehydro-3-deoxy-D-gluconate. Reaction R01538. No gene is listed for this step.
2. 2-Dehydro-3-deoxy-D-gluconate <=> 2-Dehydro-3-deoxy-6-phospho-D-gluconate. ATP + 2-Dehydro-3-deoxy-D-gluconate <=> ADP + 2-Dehydro-3-deoxy-6-phospho-D-gluconate (R01541, EC 2.7.1.45). Catalysed by 2-dehydro-3-deoxygluconokinase: IAG44_00165.
3. 2-Dehydro-3-deoxy-6-phospho-D-gluconate <=> D-Glyceraldehyde 3-phosphate + Pyruvate (R05605, EC 4.1.2.14). Catalysed by 2-dehydro-3-deoxyphosphogluconate aldolase / (4S)-4-hydroxy-2-oxoglutarate aldolase: IAG44_00160, eda (IAG44_08890).
